Mus musculus (SchroederLabWSU/ecMMU1868-TPS): Transport, peroxisomal (part 1 of 2)
Organism: Mus musculus
263 reactions and 13 genes.

1. Transport of 3-Hydroxy-Adipate, Peroxisomal
   3-Hydroxy-Adipate [peroxisome] -> 3-Hydroxy-Adipate [cytoplasm]

2. Transportof 3-Hydroxy-Sebacic Acid, Peroxisomal
   3-Hydroxy-Sebacic Acid [peroxisome] -> 3-Hydroxy-Sebacic Acid [cytoplasm]

3. Transport of 3-Hydoxy-Suberic Acid, Peroxisomal
   3-Hydoxy-Suberic Acid [peroxisome] -> 3-Hydoxy-Suberic Acid [cytoplasm]

4. ADP transporter, peroxisomal
   Adenosine Diphosphate [cytoplasm] -> Adenosine Diphosphate [peroxisome]

5. ADP transporter, peroxisomal (reversible)
   Adenosine Diphosphate [peroxisome] -> Adenosine Diphosphate [cytoplasm]

6. AMP transporter, peroxisome
   Adenosine Monophosphate [cytoplasm] -> Adenosine Monophosphate [peroxisome]

7. AMP transporter, peroxisome (reversible)
   Adenosine Monophosphate [peroxisome] -> Adenosine Monophosphate [cytoplasm]

8. ATP transporter, peroxisomal
   Adenosine Triphosphate [cytoplasm] -> Adenosine Triphosphate [peroxisome]

9. ATP transporter, peroxisomal (reversible)
   Adenosine Triphosphate [peroxisome] -> Adenosine Triphosphate [cytoplasm]

10. CO2 peroxisomal transport
   Carbon Dioxide [cytoplasm] -> Carbon Dioxide [peroxisome]

11. CO2 peroxisomal transport (reversible)
   Carbon Dioxide [peroxisome] -> Carbon Dioxide [cytoplasm]

12. Coenzyme A transport, peroxisomal
   Coenzyme A [cytoplasm] -> Coenzyme A [peroxisome]

13. Coenzyme A transport, peroxisomal (reversible)
   Coenzyme A [peroxisome] -> Coenzyme A [cytoplasm]

14. Transport of 13-Docosenoylcoa into Peroxisomes
   Adenosine Triphosphate [cytoplasm] + 13-Docosenoyl Coenzyme A [cytoplasm] + Water [cytoplasm] + 0.0505302 prot_P48410 [cytoplasm] + 0.0159321 prot_Q3UYE0 [cytoplasm] -> Adenosine Diphosphate [cytoplasm] + 13-Docosenoyl Coenzyme A [peroxisome] + Proton [cytoplasm] + Orthophosphate [cytoplasm]
   Genes: Abcd1 and Abcd2

15. Transport of behenoylcoa into peroxisomes
   Adenosine Triphosphate [cytoplasm] + Docosanoyl Coenzyme A [cytoplasm] + Water [cytoplasm] + 3.43007 prot_P48410 [cytoplasm] + 1.08149 prot_Q3UYE0 [cytoplasm] -> Adenosine Diphosphate [cytoplasm] + Docosanoyl Coenzyme A [peroxisome] + Proton [cytoplasm] + Orthophosphate [cytoplasm]
   Genes: Abcd1 and Abcd2

16. FADH2 transport, glyoxysome
   Flavin Adenine Dinucleotide Reduced [cytoplasm] -> Flavin Adenine Dinucleotide Reduced [peroxisome]

17. FADH2 transport, glyoxysome (reversible)
   Flavin Adenine Dinucleotide Reduced [peroxisome] -> Flavin Adenine Dinucleotide Reduced [cytoplasm]

18. FAD transport by free diffusion, glyoxysome
   Flavin Adenine Dinucleotide Oxidized [cytoplasm] -> Flavin Adenine Dinucleotide Oxidized [peroxisome]

19. FAD transport by free diffusion, glyoxysome (reversible)
   Flavin Adenine Dinucleotide Oxidized [peroxisome] -> Flavin Adenine Dinucleotide Oxidized [cytoplasm]

20. Glycolate transport, glyoxysome
   Glycolate [cytoplasm] -> Glycolate [peroxisome]

21. Hydrogen peroxide transport via diffusion, glyoxysome
   Hydrogen Peroxide [cytoplasm] -> Hydrogen Peroxide [peroxisome]

22. Hydrogen peroxide transport via diffusion, glyoxysome (reversible)
   Hydrogen Peroxide [peroxisome] -> Hydrogen Peroxide [cytoplasm]

23. H2O transport  peroxisomal
   Water [cytoplasm] -> Water [peroxisome]

24. H2O transport  peroxisomal (reversible)
   Water [peroxisome] -> Water [cytoplasm]

25. Cholate Coenzyme A Ligase
   Cholate [peroxisome] + 157.146 prot_Q4LDG0 [cytoplasm] -> Cholate [cytoplasm]
   Genes: Slc27a5

26. Cholate Coenzyme A Ligase
   Cholate [peroxisome] + 7.84706 prot_O35488 [cytoplasm] -> Cholate [cytoplasm]
   Genes: Slc27a2

27. HMR 1758
   25(R)Tetrahca Coenzyme A [cytoplasm] -> 25(R)Tetrahca Coenzyme A [peroxisome]

28. HMR 1759
   3,7,24Thca Coenzyme A [cytoplasm] -> 3,7,24Thca Coenzyme A [peroxisome]

29. HMR 3023
   17Z-Hexacosenoyl Coenzyme A [cytoplasm] + 0.0505302 prot_P48410 [cytoplasm] -> 17Z-Hexacosenoyl Coenzyme A [peroxisome]
   Genes: Abcd1

30. HMR 3478
   Phytanate [cytoplasm] -> Phytanate [peroxisome]

31. Hypoxanthine diffusion in peroxisome
   Hypoxanthine [cytoplasm] -> Hypoxanthine [peroxisome]

32. H transporter, peroxisome
   Proton [cytoplasm] -> Proton [peroxisome]

33. H transporter, peroxisome (reversible)
   Proton [peroxisome] -> Proton [cytoplasm]

34. L-lysine transport, peroxisomal (irreversible)
   L-Lysine [cytoplasm] -> L-Lysine [peroxisome]

35. NADH transporter, peroxisome
   Nicotinamide Adenine Dinucleotide - Reduced [cytoplasm] -> Nicotinamide Adenine Dinucleotide - Reduced [peroxisome]

36. NADPH transport, glyoxysome
   Nicotinamide Adenine Dinucleotide Phosphate - Reduced [cytoplasm] -> Nicotinamide Adenine Dinucleotide Phosphate - Reduced [peroxisome]

37. NADP transport, glyoxysome
   Nicotinamide Adenine Dinucleotide Phosphate [peroxisome] -> Nicotinamide Adenine Dinucleotide Phosphate [cytoplasm]

38. Nad transport, glycosomal
   Nicotinamide Adenine Dinucleotide [peroxisome] -> Nicotinamide Adenine Dinucleotide [cytoplasm]

39. Nad transport, glycosomal (reversible)
   Nicotinamide Adenine Dinucleotide [cytoplasm] -> Nicotinamide Adenine Dinucleotide [peroxisome]

40. Sodium transport via diffusion (perioxisome)
   Sodium [cytoplasm] -> Sodium [peroxisome]

41. Sodium transport via diffusion (perioxisome) (reversible)
   Sodium [peroxisome] -> Sodium [cytoplasm]

42. Ammonia peroxisomal transport
   Ammonium [cytoplasm] -> Ammonium [peroxisome]

43. Ammonia peroxisomal transport (reversible)
   Ammonium [peroxisome] -> Ammonium [cytoplasm]

44. O2 transport glycosome
   Oxygen [cytoplasm] -> Oxygen [peroxisome]

45. O2 transport glycosome (reversible)
   Oxygen [peroxisome] -> Oxygen [cytoplasm]

46. Oxalate transport out of peroxisome
   Oxalate [peroxisome] -> Oxalate [cytoplasm]

47. Phosphate transporter, peroxisome
   Orthophosphate [cytoplasm] -> Orthophosphate [peroxisome]

48. Phosphate transporter, peroxisome (reversible)
   Orthophosphate [peroxisome] -> Orthophosphate [cytoplasm]

49. Diphosphate transporter, peroxisome
   Diphosphate [cytoplasm] -> Diphosphate [peroxisome]

50. Diphosphate transporter, peroxisome (reversible)
   Diphosphate [peroxisome] -> Diphosphate [cytoplasm]

51. Sarcosine transport (peroxisomal)
   Sarcosine [cytoplasm] -> Sarcosine [peroxisome]

52. Transport of stearidonylcoa into peroxisomes.
   Adenosine Triphosphate [cytoplasm] + Water [cytoplasm] + 7.65997 prot_P48410 [cytoplasm] + Stearidonoyl Coenzyme A [cytoplasm] -> Adenosine Diphosphate [cytoplasm] + Proton [cytoplasm] + Orthophosphate [cytoplasm] + Stearidonoyl Coenzyme A [peroxisome]
   Genes: Abcd1

53. Urate export from peroxisome
   Urate [peroxisome] -> Urate [cytoplasm]

54. Xanthine diffusion in peroxisome
   Xanthine [cytoplasm] -> Xanthine [peroxisome]

55. Neurotransmitter:Sodium Symporter (NSS) TCDB:2.A.22.3.3
   0.256888 prot_O35316 [cytoplasm] + Taurine [cytoplasm] -> Taurine [peroxisome]
   Genes: Slc6a6

56. Postulated transport reaction
   Adenosine Triphosphate [endoplasmic_reticulum] + 3Alpha,7Alpha-Dihydroxy-5Beta-Cholestanoyl Coenzyme A [endoplasmic_reticulum] + Water [endoplasmic_reticulum] -> Adenosine Diphosphate [endoplasmic_reticulum] + 3Alpha,7Alpha-Dihydroxy-5Beta-Cholestanoyl Coenzyme A [peroxisome] + Proton [endoplasmic_reticulum] + Orthophosphate [endoplasmic_reticulum]

57. HMR 1701 (reversible)
   3Alpha,7Alpha-Dihydroxy-5Beta-Cholestanoyl Coenzyme A [peroxisome] -> 3Alpha,7Alpha-Dihydroxy-5Beta-Cholestanoyl Coenzyme A [cytoplasm]

58. HMR 1701
   3Alpha,7Alpha-Dihydroxy-5Beta-Cholestanoyl Coenzyme A [cytoplasm] -> 3Alpha,7Alpha-Dihydroxy-5Beta-Cholestanoyl Coenzyme A [peroxisome]

59. Postulated transport reaction
   Adenosine Triphosphate [endoplasmic_reticulum] + (25R)-3Alpha,7Alpha,12Alpha-Trihydroxy-5Beta-Cholestan-26-Oyl Coenzyme A [endoplasmic_reticulum] + Water [endoplasmic_reticulum] -> Adenosine Diphosphate [endoplasmic_reticulum] + (25R)-3Alpha,7Alpha,12Alpha-Trihydroxy-5Beta-Cholestan-26-Oyl Coenzyme A [peroxisome] + Proton [endoplasmic_reticulum] + Orthophosphate [endoplasmic_reticulum]

60. 7Alpha-Hydroxycholest-4-En-3-One 12Alpha-Hydroxylase (reversible)
   (25R)-3Alpha,7Alpha,12Alpha-Trihydroxy-5Beta-Cholestan-26-Oyl Coenzyme A [peroxisome] + 2.2834 prot_O88962 [cytoplasm] -> (25R)-3Alpha,7Alpha,12Alpha-Trihydroxy-5Beta-Cholestan-26-Oyl Coenzyme A [cytoplasm]
   Genes: Cyp8b1

61. 7Alpha-Hydroxycholest-4-En-3-One 12Alpha-Hydroxylase
   (25R)-3Alpha,7Alpha,12Alpha-Trihydroxy-5Beta-Cholestan-26-Oyl Coenzyme A [cytoplasm] + 2.2834 prot_O88962 [cytoplasm] -> (25R)-3Alpha,7Alpha,12Alpha-Trihydroxy-5Beta-Cholestan-26-Oyl Coenzyme A [peroxisome]
   Genes: Cyp8b1

62. ATP-binding Cassette (ABC) TCDB:3.A.1.203.3
   Arachidonate [cytoplasm] + Adenosine Triphosphate [cytoplasm] + Water [cytoplasm] + 3.43873 prot_P48410 [cytoplasm] -> Adenosine Diphosphate [cytoplasm] + Arachidonate [peroxisome] + Proton [cytoplasm] + Orthophosphate [cytoplasm]
   Genes: Abcd1

63. ATP-binding Cassette (ABC) TCDB:3.A.1.203.3
   Adenosine Triphosphate [cytoplasm] + Water [cytoplasm] + Linoleic Coenzyme A [cytoplasm] + 7.95362 prot_P48410 [cytoplasm] -> Adenosine Diphosphate [cytoplasm] + Proton [cytoplasm] + Linoleic Coenzyme A [peroxisome] + Orthophosphate [cytoplasm]
   Genes: Abcd1

64. ATP-binding Cassette (ABC) TCDB:3.A.1.203.1
   Adenosine Triphosphate [cytoplasm] + 3Alpha,7Alpha-Dihydroxy-5Beta-Cholestanate [cytoplasm] + Water [cytoplasm] + 278.054 prot_P55096 [cytoplasm] -> Adenosine Diphosphate [cytoplasm] + 3Alpha,7Alpha-Dihydroxy-5Beta-Cholestanate [peroxisome] + Proton [cytoplasm] + Orthophosphate [cytoplasm]
   Genes: Abcd3

65. Lipid, flip-flop intracellular transport (reversible)
   3Alpha,7Alpha-Dihydroxy-5Beta-Cholestanate [peroxisome] -> 3Alpha,7Alpha-Dihydroxy-5Beta-Cholestanate [mitochondrion]

66. Lipid, flip-flop intracellular transport
   3Alpha,7Alpha-Dihydroxy-5Beta-Cholestanate [mitochondrion] -> 3Alpha,7Alpha-Dihydroxy-5Beta-Cholestanate [peroxisome]

67. Transport of 5-Amino-2-Oxopentanoic Acid, Peroxisome
   5-Amino-2-Oxopentanoic Acid [peroxisome] -> 5-Amino-2-Oxopentanoic Acid [cytoplasm]

68. Transport of 5-Amino-2-Oxopentanoic Acid, Peroxisome (reversible)
   5-Amino-2-Oxopentanoic Acid [cytoplasm] -> 5-Amino-2-Oxopentanoic Acid [peroxisome]

69. Transport of 5-Guanidino-2-Oxopentanoic Acid, Peroxisomal
   5-Guanidino-2-Oxopentanoic Acid [peroxisome] -> 5-Guanidino-2-Oxopentanoic Acid [cytoplasm]

70. Transport of 5-Guanidino-2-Oxopentanoic Acid, Peroxisomal (reversible)
   5-Guanidino-2-Oxopentanoic Acid [cytoplasm] -> 5-Guanidino-2-Oxopentanoic Acid [peroxisome]

71. Acetoacetate transport via diffusion, glyoxysome
   Acetoacetate [cytoplasm] -> Acetoacetate [peroxisome]

72. Acetoacetate transport via diffusion, glyoxysome (reversible)
   Acetoacetate [peroxisome] -> Acetoacetate [cytoplasm]

73. Acetaldehyde transport via diffusion, glyoxysome
   Acetaldehyde [peroxisome] -> Acetaldehyde [cytoplasm]

74. Acetaldehyde transport via diffusion, glyoxysome (reversible)
   Acetaldehyde [cytoplasm] -> Acetaldehyde [peroxisome]

75. Acetylcarnitine transport out of peroxisome
   O-Acetylcarnitine [peroxisome] + 5.04003 prot_Q7TPW6 [cytoplasm] -> O-Acetylcarnitine [cytoplasm]
   Genes: Slc25a20

76. Acetylcarnitine transport out of peroxisome (reversible)
   O-Acetylcarnitine [cytoplasm] + 5.04003 prot_Q7TPW6 [cytoplasm] -> O-Acetylcarnitine [peroxisome]
   Genes: Slc25a20

77. Carnitine acetylcarnitine carrier  peroxisomal
   O-Acetylcarnitine [peroxisome] + L-Carnitine [cytoplasm] + 0.195369 prot_H7BX88 [cytoplasm] -> O-Acetylcarnitine [cytoplasm] + L-Carnitine [peroxisome]
   Genes: Crat

78. Esterification of Butyrylcoa to Butyrylcarnitine for Transport
   Butanoyl Coenzyme A [peroxisome] + L-Carnitine [peroxisome] + 5.96708 prot_Q9QZZ3 [cytoplasm] -> Butyryl Carnitine [peroxisome] + Coenzyme A [peroxisome]
   Genes: Crot

79. Transport of Bytyrylcarnitine from Peroxisomes
   Butyryl Carnitine [peroxisome] + 0.984743 prot_Q7TPW6 [cytoplasm] -> Butyryl Carnitine [cytoplasm]
   Genes: Slc25a20

80. Transport of Bytyrylcarnitine from Peroxisomes (reversible)
   Butyryl Carnitine [cytoplasm] + 0.984743 prot_Q7TPW6 [cytoplasm] -> Butyryl Carnitine [peroxisome]
   Genes: Slc25a20

81. Esterification of Butyrylcoa to Butyrylcarnitine for Transport (reversible)
   Butyryl Carnitine [peroxisome] + Coenzyme A [peroxisome] + 13.859 prot_Q9QZZ3 [cytoplasm] -> Butanoyl Coenzyme A [peroxisome] + L-Carnitine [peroxisome]
   Genes: Crot

82. Esterification of Of Hexanoylcoa for Transport into Cytosol
   L-Carnitine [peroxisome] + Hexanoyl Coenzyme A (N-C6:0Coenzyme A) [peroxisome] + 9.24763 prot_Q9QZZ3 [cytoplasm] -> Hexanoyl Carnitine [peroxisome] + Coenzyme A [peroxisome]
   Genes: Crot

83. Esterification of Of Hexanoylcoa for Transport into Cytosol (reversible)
   Hexanoyl Carnitine [peroxisome] + Coenzyme A [peroxisome] + 3.49174 prot_Q9QZZ3 [cytoplasm] -> L-Carnitine [peroxisome] + Hexanoyl Coenzyme A (N-C6:0Coenzyme A) [peroxisome]
   Genes: Crot

84. Carnitine transport into peroxsiome (reversible)
   L-Carnitine [peroxisome] -> L-Carnitine [cytoplasm]

85. Carnitine-propcarnitine carrier, peroxisomal
   L-Carnitine [cytoplasm] + O-Propanoylcarnitine [peroxisome] -> L-Carnitine [peroxisome] + O-Propanoylcarnitine [cytoplasm]

86. Facilitated diffusion (reversible)
   L-Carnitine [peroxisome] + L-Palmitoylcarnitine [cytoplasm] -> L-Carnitine [cytoplasm] + L-Palmitoylcarnitine [peroxisome]

87. Carnitine transport into peroxsiome
   L-Carnitine [cytoplasm] -> L-Carnitine [peroxisome]

88. Facilitated diffusion
   Malonyl-Carnitin [cytoplasm] + L-Carnitine [peroxisome] -> Malonyl-Carnitin [peroxisome] + L-Carnitine [cytoplasm]

89. COT Facilitated diffusion
   Octanoyl Carnitine [peroxisome] + L-Carnitine [cytoplasm] + 9.24763 prot_Q9QZZ3 [cytoplasm] -> Octanoyl Carnitine [cytoplasm] + L-Carnitine [peroxisome]
   Genes: Crot

90. Facilitated diffusion
   L-Carnitine [cytoplasm] + L-Palmitoylcarnitine [peroxisome] -> L-Carnitine [peroxisome] + L-Palmitoylcarnitine [cytoplasm]

91. Facilitated diffusion
   L-Carnitine [cytoplasm] + Linoleyl Carnitine [peroxisome] -> L-Carnitine [peroxisome] + Linoleyl Carnitine [cytoplasm]

92. Facilitated diffusion
   C20:4 Carnitine [endoplasmic_reticulum] + L-Carnitine [cytoplasm] -> C20:4 Carnitine [cytoplasm] + L-Carnitine [endoplasmic_reticulum]

93. Facilitated diffusion (reversible)
   C20:4 Carnitine [cytoplasm] + L-Carnitine [endoplasmic_reticulum] -> C20:4 Carnitine [endoplasmic_reticulum] + L-Carnitine [cytoplasm]

94. Transport of Hexanoate, Peroxisome
   Hexanoyl Coenzyme A (N-C6:0Coenzyme A) [peroxisome] -> Hexanoyl Coenzyme A (N-C6:0Coenzyme A) [cytoplasm]

95. Transport of Hexanoate, Peroxisome (reversible)
   Hexanoyl Coenzyme A (N-C6:0Coenzyme A) [cytoplasm] -> Hexanoyl Coenzyme A (N-C6:0Coenzyme A) [peroxisome]

96. Transport of Hexanoylcarnitine into Cytosol
   Hexanoyl Carnitine [peroxisome] + 3.90184 prot_Q7TPW6 [cytoplasm] -> Hexanoyl Carnitine [cytoplasm]
   Genes: Slc25a20

97. Transport of Hexanoylcarnitine into Cytosol (reversible)
   Hexanoyl Carnitine [cytoplasm] + 3.90184 prot_Q7TPW6 [cytoplasm] -> Hexanoyl Carnitine [peroxisome]
   Genes: Slc25a20

98. Acetate transport  peroxisomal
   Acetate [cytoplasm] -> Acetate [peroxisome]

99. Acetate transport  peroxisomal (reversible)
   Acetate [peroxisome] -> Acetate [cytoplasm]

100. Fatty acid intracellular transport
   Adrenoyl Coenzyme A [cytoplasm] -> Adrenoyl Coenzyme A [peroxisome]

101. Fatty acid intracellular transport (reversible)
   Adrenoyl Coenzyme A [peroxisome] -> Adrenoyl Coenzyme A [cytoplasm]

102. Dicarboxylate/tricarboxylate carrier (akg:icit), mitochondrial
   2-Oxoglutarate [cytoplasm] + Isocitric Acid [mitochondrion] + 0.081888 prot_F6VVY4 [cytoplasm] -> 2-Oxoglutarate [mitochondrion] + Isocitric Acid [cytoplasm]
   Genes: Slc25a1

103. Dicarboxylate/tricarboxylate carrier (akg:icit), mitochondrial (reversible)
   2-Oxoglutarate [mitochondrion] + Isocitric Acid [cytoplasm] + 0.081888 prot_F6VVY4 [cytoplasm] -> 2-Oxoglutarate [cytoplasm] + Isocitric Acid [mitochondrion]
   Genes: Slc25a1

104. AKG transporter  peroxisome
   2-Oxoglutarate [cytoplasm] -> 2-Oxoglutarate [peroxisome]

105. AKG transporter  peroxisome (reversible)
   2-Oxoglutarate [peroxisome] -> 2-Oxoglutarate [cytoplasm]

106. Active transport
   2-Oxoglutarate [cytoplasm] + Isocitric Acid [peroxisome] -> 2-Oxoglutarate [peroxisome] + Isocitric Acid [cytoplasm]

107. Active transport (reversible)
   2-Oxoglutarate [peroxisome] + Isocitric Acid [cytoplasm] -> 2-Oxoglutarate [cytoplasm] + Isocitric Acid [peroxisome]

108. Isocitrate shuttle
   Isocitric Acid [peroxisome] -> Isocitric Acid [cytoplasm]

109. Isocitrate shuttle (reversible)
   Isocitric Acid [cytoplasm] -> Isocitric Acid [peroxisome]

110. Fatty acid intracellular transport
   Arachidoyl Coenzyme A [cytoplasm] -> Arachidoyl Coenzyme A [peroxisome]

111. Fatty acid intracellular transport (reversible)
   Arachidoyl Coenzyme A [peroxisome] -> Arachidoyl Coenzyme A [cytoplasm]

112. Fatty acid intracellular transport
   Arachidonoyl Coenzyme A [cytoplasm] -> Arachidonoyl Coenzyme A [peroxisome]

113. Fatty acid intracellular transport (reversible)
   Arachidonoyl Coenzyme A [peroxisome] -> Arachidonoyl Coenzyme A [cytoplasm]

114. ATP-binding Cassette (ABC) TCDB:3.A.1.203.3
   Arachidonoyl Coenzyme A [cytoplasm] + Adenosine Triphosphate [cytoplasm] + Water [cytoplasm] + 7.28591 prot_P48410 [cytoplasm] -> Adenosine Diphosphate [cytoplasm] + Arachidonoyl Coenzyme A [peroxisome] + Proton [cytoplasm] + Orthophosphate [cytoplasm]
   Genes: Abcd1

115. Transport of D-Arginine, Peroxisome
   D-Arginine [cytoplasm] -> D-Arginine [peroxisome]

116. Transport of D-Arginine, Peroxisome (reversible)
   D-Arginine [peroxisome] -> D-Arginine [cytoplasm]

117. D-aspartate transport, peroxisomal
   D-Aspartate [peroxisome] -> D-Aspartate [cytoplasm]

118. D-aspartate transport, peroxisomal (reversible)
   D-Aspartate [cytoplasm] -> D-Aspartate [peroxisome]

119. Transprot of Taurolithocholate, Peroxisomal
   Taurolithocholate [cytoplasm] -> Taurolithocholate [peroxisome]

120. Transprot of Taurolithocholate, Peroxisomal (reversible)
   Taurolithocholate [peroxisome] -> Taurolithocholate [cytoplasm]

121. Transport of Lithocholate, Intracellular
   Lithocholate [peroxisome] -> Lithocholate [cytoplasm]

122. Transport of Lithocholate, Intracellular (reversible)
   Lithocholate [cytoplasm] -> Lithocholate [peroxisome]

123. Fatty acid intracellular transport
   Cervonyl Coenzyme A [cytoplasm] -> Cervonyl Coenzyme A [peroxisome]

124. Fatty acid intracellular transport (reversible)
   Cervonyl Coenzyme A [peroxisome] -> Cervonyl Coenzyme A [cytoplasm]

125. Transport of dimethylnonanoylcarnitine from peroxisomes to cytosol
   4,8-Dimethylnonanoyl Carnitine [peroxisome] + 4.39659 prot_Q7TPW6 [cytoplasm] -> 4,8-Dimethylnonanoyl Carnitine [cytoplasm]
   Genes: Slc25a20

126. Transport of dimethylnonanoylcarnitine from peroxisomes to cytosol (reversible)
   4,8-Dimethylnonanoyl Carnitine [cytoplasm] + 4.39659 prot_Q7TPW6 [cytoplasm] -> 4,8-Dimethylnonanoyl Carnitine [peroxisome]
   Genes: Slc25a20

127. Carnitine transport peroxisome to mitochondria
   4,8-Dimethylnonanoyl Carnitine [peroxisome] -> 4,8-Dimethylnonanoyl Carnitine [mitochondrion]

128. Carnitine transport peroxisome to mitochondria (reversible)
   4,8-Dimethylnonanoyl Carnitine [mitochondrion] -> 4,8-Dimethylnonanoyl Carnitine [peroxisome]

129. Fatty acid intracellular transport
   Docosa-7,10,13,16,19-All-Cis-Pentaenoyl Coenzyme A [cytoplasm] -> Docosa-7,10,13,16,19-All-Cis-Pentaenoyl Coenzyme A [peroxisome]

130. Fatty acid intracellular transport (reversible)
   Docosa-7,10,13,16,19-All-Cis-Pentaenoyl Coenzyme A [peroxisome] -> Docosa-7,10,13,16,19-All-Cis-Pentaenoyl Coenzyme A [cytoplasm]

131. Fatty acid intracellular transport
   (4Z,7Z,10Z,13Z,16Z)-Docosapentaenoyl Coenzyme A [cytoplasm] -> (4Z,7Z,10Z,13Z,16Z)-Docosapentaenoyl Coenzyme A [peroxisome]